beta-Alanine metabolism - Acinetobacter sp. LF10
KEGG pathway aclf00410
Organism: Acinetobacter sp. LF10 (Prokaryotes > Bacteria > other Gammaproteobacteria > Acinetobacter)
Derived from the reference map by orthology, which does not show that the pathway is active here.
Only part of this genome's gene assignments is listed here.
Class: Metabolism > Metabolism of other amino acids

[Reactions]
- Propenoyl-CoA <=> 3-Hydroxypropionyl-CoA. 3-Hydroxypropionyl-CoA <=> Propenoyl-CoA + H2O (R03045, EC 4.2.1.17). Catalysed by 3-hydroxyacyl-CoA dehydrogenase / enoyl-CoA hydratase / 3-hydroxybutyryl-CoA epimerase / enoyl-CoA isomerase: fadB (ACN19N_14135).
- beta-Alanine <=> 3-Oxopropanoate. beta-Alanine + 2-Oxoglutarate <=> 3-Oxopropanoate + L-Glutamate (R00908, EC 2.6.1.19). Catalysed by 4-aminobutyrate aminotransferase: gabT (ACN19N_00890).
- beta-Alanine => Pantothenate. ATP + (R)-Pantoate + beta-Alanine <=> AMP + Diphosphate + Pantothenate (R02473, EC 6.3.2.1). Catalysed by pantoate--beta-alanine ligase: panC (ACN19N_02680).
- L-Aspartate => beta-Alanine. L-Aspartate <=> beta-Alanine + CO2 (R00489, EC 4.1.1.11). Catalysed by aspartate 1-decarboxylase: panD (ACN19N_03670).
